Pathway: Protein export - Bradyrhizobium sp. ORS 285
KEGG pathway bro03060
Organism: Bradyrhizobium sp. ORS 285 (Prokaryotes > Bacteria > Alphaproteobacteria > Bradyrhizobium)
Genes are placed on KEGG's reference pathway by orthology. The organism may not use every step.
Class: Genetic Information Processing > Folding, sorting and degradation

## Genes
secY (BRAD285_2836): Preprotein translocase secY subunit [K03076]
BRAD285_2798: putative preprotein translocase secE subunit (modular protein) [K03073]
BRAD285_3272: putative Protein-export membrane protein, secG-like [K03075]
secD (BRAD285_3347): Protein-export membrane protein secD [K03072]
secF (BRAD285_3348): Protein-export membrane protein secF [K03074]
yajC (BRAD285_3346): protein export membrane protein YajC [K03210]
oaxA (BRAD285_0279): Membrane protein insertase YidC [K03217]
secA (BRAD285_0058): Preprotein translocase secA subunit [K03070; EC 7.4.2.8]
secB (BRAD285_7481): protein-export protein [K03071]
ffh (BRAD285_7289): 4.5S-RNP protein, GTP-binding export factor, part of signal recognition particle with 4.5 RNA, ffh family (fifty four homolog) [K03106; EC 3.6.5.4]
BRAD285_MISCRNA9: SRP_bact [K01983]
ftsY (BRAD285_7259): Cell division transporter substrate-binding protein FtsY (Signal recognition particle receptor) [K03110]
BRAD285_4407: putative arsenical pump-driving ATPase 1 (Arsenite-translocating ATPase 1) (Arsenical resistance ATPase 1) (Arsenite-transporting ATPase 1) [K01551; EC 7.3.2.7, 7.3.-.-]
BRAD285_3336: putative Sec-independent protein translocase protein TatA [K03116]
BRAD285_3337: putative sec-independent protein secretion pathway component TatB [K03117]
BRAD285_3338: putative Sec-independent protein translocase protein TatC [K03118]
lepB (BRAD285_4228): Signal peptidase I (SPase I) (Leader peptidase I) [K03100; EC 3.4.21.89]
lepB (BRAD285_2627): putative signal peptidase I (SPase I) (Leader peptidase I) [K03100; EC 3.4.21.89]
lepB (BRAD285_6782): signal peptidase I (Leader peptidase I) [K03100; EC 3.4.21.89]
lspA (BRAD285_6040): Lipoprotein signal peptidase (Prolipoprotein signal peptidase) (SPase II) (Signal peptidase II) [K03101; EC 3.4.23.36]
